Path2Models BMID000000141340: Biosynthesis of vancomycin group antibiotics
Organism: Corynebacterium glutamicum (strain R)
1 reaction and 1 gene.
The model assigns no subsystems; reactions are grouped by the KEGG pathway of their KEGG reaction, so a group may be only a fragment of its pathway. Arrows are two-way because the pipeline did not curate directions.

reaction | equation | compartment | EC | gene rule | PMID
MNXR5009_i: dTDPglucose 4,6-hydro-lyase | H2O + dTDP-4-dehydro-6-deoxy-alpha-D-glucose ⇌ dTDP-alpha-D-glucose | intracellular | 4.2.1.46 | cgR_0417 | -